One subsystem of NT5005 (franciscozorrilla/melanie_screen_GEMs), a genome-scale metabolic model of an organism or community that the file does not name: 4 reactions and 4 genes.
The model file names no subsystems; reactions are grouped by the subsystem or pathway that their identifiers have in BiGG, VMH, KEGG or MetaCyc, so a group may be only a fragment of its pathway.

reaction | equation | compartment | EC | gene rule | PMID
DCMP deaminase | DCMP + H+ + H2O ⇌ DUMP + Ammonium | cytosol | 3.5.4.12 | NZ_CP022413_2_490 | -
Pyrimidine-nucleoside phosphorylase (cytosine) | Cytosine + Alpha-D-Ribose 1-phosphate → Cytidine + Phosphate | cytosol | 2.4.2.2 | NZ_CP022413_2_2724 | -
ITP:cytidine 5'-phosphotransferase | Cytidine + ITP → CMP + H+ + IDP | cytosol | 2.7.1.48 | NZ_CP022413_2_2100 | -
Uridine kinase (ITP:Uridine) | ITP + Uridine → H+ + IDP + UMP | cytosol | 2.7.1.48 | NZ_CP022413_2_1641 or NZ_CP022413_2_2100 | -

Subsystem: Pyrimidine metabolism